Pathway: RNA degradation - Streptococcus intermedius C270
KEGG pathway siu03018
Organism: Streptococcus intermedius C270 (Prokaryotes > Bacteria > Bacilli > Streptococcus)
Projected from a reference pathway through KEGG orthologs, so not all of it need apply to this organism.
Class: Genetic Information Processing > Folding, sorting and degradation

The correct processing, quality control and turnover of cellular RNA molecules are critical to many aspects in the expression of genetic information. In eukaryotes, two major pathways of mRNA decay exist and both pathways are initiated by poly(A) shortening of the mRNA. In the 5' to 3' pathway, this is followed by decapping which then permits the 5' to 3' exonucleolytic degradation of transcripts. In the 3' to 5' pathway, the exosome, a large multisubunit complex, plays a key role. The exosome exists in archaeal cells, too. In bacteria, endoribonuclease E, a key enzyme involved in RNA decay and processing, organizes a protein complex called degradosome. RNase E or R interacts with the phosphate-dependent exoribonuclease polynucleotide phosphorylase, DEAD-box helicases, and additional factors in the RNA-degrading complex.

Genes
* eno (SII_0848): phosphopyruvate hydratase [K01689; EC 4.2.1.11]
* pnpA (SII_1571): polyribonucleotide nucleotidyltransferase [K00962; EC 2.7.7.8]
* vacB (SII_0730): exoribonuclease II [K12573; EC 3.1.13.1]
* deaD (SII_0423): ATP-dependent RNA helicase [K05592; EC 5.6.2.7]
* SII_1325: hypothetical protein [K18682; EC 3.1.-.-]
* SII_0202: metallo-beta-lactamase superfamily protein 1 [K12574; EC 3.1.-.-]
* SII_0578: hypothetical protein [K12574; EC 3.1.-.-]
* pfkA (SII_0516): 6-phosphofructokinase [K00850; EC 2.7.1.11]
* dnaK (SII_1509): heat shock protein 70/molecular chaperone DnaK [K04043]
* groL (SII_1610): 60 kDa chaperonin [K04077; EC 5.6.1.7]
